Pathway: Metabolic pathways - Parasedimentitalea psychrophila (part 7 of 9)
KEGG pathway ppso01100
Organism: Parasedimentitalea psychrophila (Prokaryotes > Bacteria > Alphaproteobacteria > Parasedimentitalea)
Derived from the reference map by orthology, which does not show that the pathway is active here.

[Further reactions]
  Glycine + Glyoxylate <=> D-erythro-3-Hydroxyaspartate. D-erythro-3-Hydroxyaspartate <=> Glycine + Glyoxylate (R09718, EC 4.1.3.41). Catalysed by 3-hydroxy-D-aspartate aldolase: QPJ95_11155.
  N,N-Dimethylglycine <=> Betaine. Betaine + Co(I) corrinoid protein <=> N,N-Dimethylglycine + Methyl-Co(III) corrinoid protein (R12787, EC 2.1.1.376). Catalysed by glycine betaine---corrinoid protein Co-methyltransferase: QPJ95_17585.
  Glyoxylate <=> Glycolate. Glycolate + NAD+ <=> Glyoxylate + NADH + H+ (R00717, EC 1.1.1.26). Catalysed by glyoxylate reductase: QPJ95_05470.
  2-Oxoglutarate <=> Succinyl-CoA. 2-Oxoglutarate + CoA + NAD+ <=> Succinyl-CoA + CO2 + NADH + H+ (R08549, EC 1.2.1.105). Catalysed by 2-oxoglutarate dehydrogenase E1 component: QPJ95_04730; dihydrolipoyl dehydrogenase: lpdA; 2-oxoglutarate dehydrogenase E2 component (dihydrolipoamide succinyltransferase): odhB.
  D-Glutamate <=> D-Glutamine. D-Glutamine + H2O <=> D-Glutamate + Ammonia (R01579, EC 3.5.1.2). Catalysed by phosphoribosylformylglycinamidine synthase subunit PurQ / glutaminase: purQ.
  L-Glutamine <=> D-Glutamine (R00579, EC 5.1.1.10). Catalysed by amino-acid racemase: alr.
  (3S)-Citramalyl-CoA <=> (S)-2-Methylmalate. Succinyl-CoA + (S)-2-Methylmalate <=> Succinate + (3S)-Citramalyl-CoA (R03154, EC 2.8.3.22). Catalysed by itaconate CoA-transferase: QPJ95_22195.
  Long-chain acyl-[acyl-carrier protein] <=> 5'-Methylthioadenosine. Acyl-[acyl-carrier protein] + S-Adenosyl-L-methionine <=> Acyl-carrier protein + 5'-Methylthioadenosine + N-Acyl-L-homoserine lactone (R08940, EC 2.3.1.184). Catalysed by acyl homoserine lactone synthase: QPJ95_04605.
  Succinate semialdehyde <=> 2,4-Dihydroxyhept-2-enedioate. Succinate semialdehyde + Pyruvate <=> 2,4-Dihydroxyhept-2-enedioate (R01647, EC 4.1.2.52). Catalysed by 4-hydroxy-2-oxoheptanedioate aldolase: QPJ95_06750.
  2-Methylpropanoyl-CoA <=> 2-Methylprop-2-enoyl-CoA. 2-Methylpropanoyl-CoA + Acceptor <=> 2-Methylprop-2-enoyl-CoA + Reduced acceptor (R02661, EC 1.3.8.7). Catalysed by acyl-CoA dehydrogenase: QPJ95_12420, QPJ95_19875, QPJ95_22115, QPJ95_22190.
  2-Methylprop-2-enoyl-CoA <=> (S)-3-Hydroxyisobutyryl-CoA. 2-Methylprop-2-enoyl-CoA + H2O <=> (S)-3-Hydroxyisobutyryl-CoA (R04224, EC 4.2.1.17). Catalysed by 3-hydroxyacyl-CoA dehydrogenase / enoyl-CoA hydratase / 3-hydroxybutyryl-CoA epimerase: QPJ95_23130.
  (S)-3-Hydroxyisobutyrate <=> (S)-Methylmalonate semialdehyde. (S)-3-Hydroxyisobutyrate + NAD+ <=> (S)-Methylmalonate semialdehyde + NADH + H+ (R05066, EC 1.1.1.31). Catalysed by 3-hydroxyisobutyrate dehydrogenase: QPJ95_14325, mmsB (QPJ95_18055), QPJ95_20610, QPJ95_22085.
  (S)-Methylmalonate semialdehyde <=> Propanoyl-CoA. (S)-Methylmalonate semialdehyde + CoA + NAD+ <=> Propanoyl-CoA + CO2 + NADH + H+ (R00935, EC 1.2.1.27). Catalysed by malonate-semialdehyde dehydrogenase (acetylating) / methylmalonate-semialdehyde dehydrogenase: QPJ95_13025.
  (S)-Methylmalonate semialdehyde <=> Methylmalonate. (S)-Methylmalonate semialdehyde + NAD+ + H2O <=> Methylmalonate + NADH + H+ (R03869, EC 1.2.1.3). Catalysed by aldehyde dehydrogenase (NAD+): QPJ95_07105, QPJ95_08910, QPJ95_09010, QPJ95_22090.
  D-Phenylalanine <=> Phenylpyruvate. D-Phenylalanine + 2-Oxoglutarate <=> Phenylpyruvate + D-Glutamate (R01582, EC 2.6.1.21). Catalysed by D-alanine transaminase: QPJ95_09720.
  2-Phenylacetamide <=> Phenylacetic acid. 2-Phenylacetamide + H2O <=> Phenylacetic acid + Ammonia (R02540, EC 3.5.1.4). Catalysed by amidase: QPJ95_23235.
  3-Fumarylpyruvate <=> Fumarate + Pyruvate. 3-Fumarylpyruvate + H2O <=> Fumarate + Pyruvate (R01085, EC 3.7.1.20). Catalysed by fumarylpyruvate hydrolase: QPJ95_08495.
  L-Phenylalanine <=> 2-Phenylacetamide. L-Phenylalanine + Oxygen <=> 2-Phenylacetamide + CO2 (R00698, EC 1.11.1.21). Catalysed by catalase-peroxidase: katG (QPJ95_03465).
  L-Phenylalanine <=> Phenethylamine. L-Phenylalanine <=> Phenethylamine + CO2 (R00699, EC 4.1.1.28). Catalysed by aromatic-L-amino-acid/L-tryptophan decarboxylase: QPJ95_06735, QPJ95_15470.
  4-Hydroxyphenylacetate <=> 3,4-Dihydroxyphenylacetate. 4-Hydroxyphenylacetate + Oxygen + NADH + H+ <=> 3,4-Dihydroxyphenylacetate + NAD+ + H2O (R02698, EC 1.14.14.9). Catalysed by 4-hydroxyphenylacetate 3-monooxygenase: QPJ95_19420.
  4-Coumaryl alcohol <=> p-Hydroxyphenyl lignin (R04007, EC 1.11.1.21). Catalysed by catalase-peroxidase: katG.
  Coniferyl alcohol <=> Guaiacyl lignin (R02596, EC 1.11.1.21). Catalysed by catalase-peroxidase: katG.
  Sinapyl alcohol <=> Syringyl lignin (R03919, EC 1.11.1.21). Catalysed by catalase-peroxidase: katG.
  Itaconate <=> Itaconyl-CoA. ATP + Itaconate + CoA <=> ADP + Orthophosphate + Itaconyl-CoA (R02404, EC 6.2.1.5). Catalysed by succinyl-CoA synthetase alpha subunit: sucD; succinyl-CoA synthetase beta subunit: sucC.
  Itaconate <=> Itaconyl-CoA. Succinyl-CoA + Itaconate <=> Succinate + Itaconyl-CoA (R02407, EC 2.8.3.-). Catalysed by itaconate CoA-transferase: QPJ95_22195.
  2-Deoxy-5-keto-D-gluconic acid 6-phosphate <=> 2-Deoxy-5-keto-D-gluconic acid. 2-Deoxy-5-keto-D-gluconic acid + ATP <=> 2-Deoxy-5-keto-D-gluconic acid 6-phosphate + ADP (R05661, EC 2.7.1.92). Catalysed by 5-dehydro-2-deoxygluconokinase: iolC (QPJ95_01665), iolC (QPJ95_17105).
  GTP <=> GMP. GTP + H2O <=> GMP + Diphosphate (R00426, EC 3.6.1.9). Catalysed by nucleoside triphosphate diphosphatase: mazG.
  GTP <=> Guanosine 3'-diphosphate 5'-triphosphate. ATP + GTP <=> AMP + Guanosine 3'-diphosphate 5'-triphosphate (R00429, EC 2.7.6.5). Catalysed by GTP diphosphokinase / guanosine-3',5'-bis(diphosphate) 3'-diphosphatase: QPJ95_06060.
  Guanosine 3'-diphosphate 5'-triphosphate <=> Guanosine 3',5'-bis(diphosphate). Guanosine 3'-diphosphate 5'-triphosphate + H2O <=> Guanosine 3',5'-bis(diphosphate) + Orthophosphate (R03409, EC 3.6.1.11, 3.6.1.40). Catalysed by exopolyphosphatase / guanosine-5'-triphosphate,3'-diphosphate pyrophosphatase: QPJ95_15410, QPJ95_19390.
  Guanosine 3',5'-bis(diphosphate) <=> GDP. Guanosine 3',5'-bis(diphosphate) + H2O <=> GDP + Diphosphate (R00336, EC 3.1.7.2). Catalysed by GTP diphosphokinase / guanosine-3',5'-bis(diphosphate) 3'-diphosphatase: QPJ95_06060.
  GDP <=> GTP. GTP + Pyruvate <=> GDP + Phosphoenolpyruvate (R00430, EC 2.7.1.40). Catalysed by pyruvate kinase: pyk.
  GTP <=> 3',5'-Cyclic GMP. GTP <=> 3',5'-Cyclic GMP + Diphosphate (R00434, EC 4.6.1.1). Catalysed by adenylate cyclase: QPJ95_05500, QPJ95_06315, QPJ95_09050, QPJ95_11395, QPJ95_12205, QPJ95_13660, QPJ95_16835, QPJ95_18225, QPJ95_20145, QPJ95_21705, QPJ95_23605, QPJ95_23965.
  Guanine <=> GMP. GMP + Diphosphate <=> Guanine + 5-Phospho-alpha-D-ribose 1-diphosphate (R01229, EC 2.4.2.22, 2.4.2.8). Catalysed by hypoxanthine phosphoribosyltransferase: hpt (QPJ95_20695); xanthine phosphoribosyltransferase: gpt (QPJ95_20840).
  Xanthine <=> Xanthosine 5'-phosphate. Xanthosine 5'-phosphate + Diphosphate <=> Xanthine + 5-Phospho-alpha-D-ribose 1-diphosphate (R02142, EC 2.4.2.22, 2.4.2.8). Catalysed by hypoxanthine phosphoribosyltransferase: hpt; xanthine phosphoribosyltransferase: gpt.
  Xanthosine 5'-phosphate <=> Xanthosine. Xanthosine 5'-phosphate + H2O <=> Xanthosine + Orthophosphate (R02719, EC 3.1.3.5). Catalysed by 5'/3'-nucleotidase: surE; 5'-nucleotidase / UDP-sugar diphosphatase: QPJ95_23055.
  Xanthosine <=> Xanthine. Xanthosine + Orthophosphate <=> Xanthine + alpha-D-Ribose 1-phosphate (R02297, EC 2.4.2.1). Catalysed by purine-nucleoside phosphorylase: deoD.
  dGTP <=> dGMP. dGTP + H2O <=> dGMP + Diphosphate (R01855, EC 3.6.1.-). Catalysed by XTP/dITP diphosphohydrolase: rdgB (QPJ95_07895).
  dGTP <=> Deoxyguanosine. dGTP + H2O <=> Deoxyguanosine + Triphosphate (R01856, EC 3.1.5.1). Catalysed by dGTPase: QPJ95_15915.
  Deoxyguanosine <=> dGMP. dGMP + H2O <=> Deoxyguanosine + Orthophosphate (R01968, EC 3.1.3.5, 3.1.3.89). Catalysed by 5'/3'-nucleotidase: surE; 5'-nucleotidase: QPJ95_07730; 5'-nucleotidase / UDP-sugar diphosphatase: QPJ95_23055.
  Deoxyguanosine <=> Guanine. Deoxyguanosine + Orthophosphate <=> Guanine + 2-Deoxy-D-ribose 1-phosphate (R01969, EC 2.4.2.1). Catalysed by purine-nucleoside phosphorylase: deoD.
  Dihydrofolate <=> Folate. Dihydrofolate + NAD+ <=> Folate + NADH + H+ (R02235, EC 1.5.1.3). Catalysed by dihydrofolate reductase: QPJ95_15535.
  Folate <=> Tetrahydrofolate. Tetrahydrofolate + 2 NAD+ <=> Folate + 2 NADH + 2 H+ (R00937, EC 1.5.1.3). Catalysed by dihydrofolate reductase: QPJ95_15535.
  Folinic acid <=> 5,10-Methenyltetrahydrofolate. ATP + Folinic acid + H+ <=> ADP + Orthophosphate + 5,10-Methenyltetrahydrofolate (R02301, EC 6.3.3.2). Catalysed by 5-formyltetrahydrofolate cyclo-ligase: QPJ95_15240.
  Tetrahydrofolate <=> 10-Formyltetrahydrofolate. L-Methionyl-tRNA + 10-Formyltetrahydrofolate <=> Tetrahydrofolate + N-Formylmethionyl-tRNA (R03940, EC 2.1.2.9). Catalysed by methionyl-tRNA formyltransferase: fmt (QPJ95_06115).
  Tetrahydrofolate <=> 5,10-Methenyltetrahydrofolate. 5'-Phosphoribosylglycinamide + 5,10-Methenyltetrahydrofolate + H2O <=> 5'-Phosphoribosyl-N-formylglycinamide + Tetrahydrofolate (R04326, EC 2.1.2.2). Catalysed by phosphoribosylglycinamide formyltransferase 1: purN.
  Folate <=> Tetrahydrofolate. Tetrahydrofolate + 2 NADP+ <=> Folate + 2 NADPH + 2 H+ (R00940, EC 1.5.1.3). Catalysed by dihydrofolate reductase: QPJ95_15535.
  Dihydrofolate <=> Folate. Dihydrofolate + NADP+ <=> Folate + NADPH + H+ (R02236, EC 1.5.1.3). Catalysed by dihydrofolate reductase: QPJ95_15535.
  L-Methionine <=> Methanethiol. O-Acetyl-L-homoserine + Methanethiol <=> L-Methionine + Acetate (R00651, EC 2.5.1.49). Catalysed by O-acetylhomoserine (thiol)-lyase: QPJ95_17150.
  Thiosulfate <=> Sulfite. Thiosulfate + Cyanide ion <=> Sulfite + Thiocyanate (R01931, EC 2.8.1.1). Catalysed by thiosulfate/3-mercaptopyruvate sulfurtransferase: sseA.
  AMP <=> Adenine. AMP + H2O <=> Adenine + D-Ribose 5-phosphate (R00182, EC 3.2.2.4). Catalysed by AMP nucleosidase: QPJ95_08325.
  Adenosine <=> Adenine. Adenosine + Orthophosphate <=> Adenine + alpha-D-Ribose 1-phosphate (R01561, EC 2.4.2.1). Catalysed by purine-nucleoside phosphorylase: deoD; purine-nucleoside/S-methyl-5'-thioadenosine phosphorylase / adenosine deaminase: pgeF.
  AMP <=> Adenine. AMP + Diphosphate <=> Adenine + 5-Phospho-alpha-D-ribose 1-diphosphate (R00190, EC 2.4.2.7). Catalysed by adenine phosphoribosyltransferase: QPJ95_02920.
  ATP <=> AMP. ATP + H2O <=> AMP + Diphosphate (R00087, EC 3.6.1.9). Catalysed by nucleoside triphosphate diphosphatase: mazG.
  ATP <=> 3',5'-Cyclic AMP. ATP <=> 3',5'-Cyclic AMP + Diphosphate (R00089, EC 4.6.1.1). Catalysed by adenylate cyclase: QPJ95_05500, QPJ95_06315, QPJ95_09050, QPJ95_11395, QPJ95_12205, QPJ95_13660, QPJ95_16835, QPJ95_18225, QPJ95_20145, QPJ95_21705, QPJ95_23605, QPJ95_23965.
  3',5'-Cyclic AMP <=> AMP. 3',5'-Cyclic AMP + H2O <=> AMP (R00191, EC 3.1.4.53). Catalysed by 3',5'-cyclic-AMP phosphodiesterase: QPJ95_15070, QPJ95_16520, QPJ95_21465.
  dATP <=> dADP. dATP + Pyruvate <=> dADP + Phosphoenolpyruvate (R01138, EC 2.7.1.40). Catalysed by pyruvate kinase: pyk.
  dADP <=> dAMP. ATP + dAMP <=> ADP + dADP (R01547, EC 2.7.4.3). Catalysed by adenylate kinase: QPJ95_10385, QPJ95_22740.
  dAMP <=> Deoxyadenosine. dAMP + H2O <=> Deoxyadenosine + Orthophosphate (R02088, EC 3.1.3.5, 3.1.3.89). Catalysed by 5'/3'-nucleotidase: surE; 5'-nucleotidase: QPJ95_07730; 5'-nucleotidase / UDP-sugar diphosphatase: QPJ95_23055.
  Deoxyadenosine <=> Deoxyinosine. Deoxyadenosine + H2O <=> Deoxyinosine + Ammonia (R02556, EC 3.5.4.4). Catalysed by adenosine deaminase: QPJ95_23170.
  Deoxyadenosine <=> Adenine. Deoxyadenosine + Orthophosphate <=> Adenine + 2-Deoxy-D-ribose 1-phosphate (R02557, EC 2.4.2.1). Catalysed by purine-nucleoside phosphorylase: deoD.
  Sulfite <=> Sulfate. Sulfite + Quinone + H2O <=> Sulfate + Hydroquinone (R11487, EC 1.8.5.6). Catalysed by sulfite dehydrogenase (quinone) subunit SoeA: QPJ95_09600; sulfite dehydrogenase (quinone) subunit SoeB: QPJ95_09595; sulfite dehydrogenase (quinone) subunit SoeC: QPJ95_09590.
  L-Methionine <=> Methanethiol. L-Methionine + H2O <=> Methanethiol + Ammonia + 2-Oxobutanoate (R00654, EC 4.4.1.11). Catalysed by methionine-gamma-lyase: QPJ95_17085.
  L-Methionine <=> L-Methionine S-oxide. L-Methionine + Thioredoxin disulfide + H2O <=> L-Methionine S-oxide + Thioredoxin (R02025, EC 1.8.4.14). Catalysed by L-methionine (R)-S-oxide reductase: QPJ95_08855.
  Cob(I)yrinate a,c diamide <=> Adenosyl cobyrinate a,c diamide. Cob(I)yrinate a,c diamide + ATP <=> Adenosyl cobyrinate a,c diamide + Triphosphate (R05220, EC 2.5.1.17). Catalysed by cob(I)alamin adenosyltransferase: QPJ95_05925; cob(I)alamin adenosyltransferase: cobO.
  1-(5'-Phosphoribosyl)-5-amino-4-imidazolecarboxamide <=> 5-Amino-4-imidazolecarboxyamide. 1-(5'-Phosphoribosyl)-5-amino-4-imidazolecarboxamide + Diphosphate <=> 5-Amino-4-imidazolecarboxyamide + 5-Phospho-alpha-D-ribose 1-diphosphate (R04378, EC 2.4.2.7). Catalysed by adenine phosphoribosyltransferase: QPJ95_02920.
  Hypoxanthine <=> Adenine. Adenine + H2O <=> Hypoxanthine + Ammonia (R01244, EC 3.5.4.2). Catalysed by adenine deaminase: ade (QPJ95_08330).
  Hypoxanthine <=> Deoxyinosine. Deoxyinosine + Orthophosphate <=> Hypoxanthine + 2-Deoxy-D-ribose 1-phosphate (R02748, EC 2.4.2.1). Catalysed by purine-nucleoside phosphorylase: deoD.
  IMP <=> Hypoxanthine. IMP + Diphosphate <=> Hypoxanthine + 5-Phospho-alpha-D-ribose 1-diphosphate (R01132, EC 2.4.2.8). Catalysed by hypoxanthine phosphoribosyltransferase: hpt.
  Dimethylallyl diphosphate <=> tRNA containing 6-isopentenyladenosine. Dimethylallyl diphosphate + tRNA adenine <=> Diphosphate + tRNA containing 6-isopentenyladenosine (R01122, EC 2.5.1.75). Catalysed by tRNA dimethylallyltransferase: miaA (QPJ95_19105).
  3-Methyl-2-oxobutanoic acid <=> L-Valine. L-Valine + H2O + NAD+ <=> 3-Methyl-2-oxobutanoic acid + Ammonia + NADH + H+ (R01434, EC 1.4.1.9). Catalysed by leucine dehydrogenase: QPJ95_15730.
  3-Methyl-2-oxobutanoic acid <=> [Dihydrolipoyllysine-residue (2-methylpropanoyl)transferase] S-(2-methylpropanoyl)dihydrolipoyllysine. 3-Methyl-2-oxobutanoic acid + Enzyme N6-(lipoyl)lysine <=> [Dihydrolipoyllysine-residue (2-methylpropanoyl)transferase] S-(2-methylpropanoyl)dihydrolipoyllysine + CO2 (R01701, EC 1.2.4.4). Catalysed by 2-oxoisovalerate dehydrogenase E1 component: QPJ95_19410.
  2-Oxobutanoate <=> 2-(alpha-Hydroxypropyl)thiamine diphosphate. 2-Oxobutanoate + Thiamin diphosphate <=> 2-(alpha-Hydroxypropyl)thiamine diphosphate + CO2 (R10996, EC 1.2.4.4). Catalysed by 2-oxoisovalerate dehydrogenase E1 component: QPJ95_19410.
  2-(alpha-Hydroxypropyl)thiamine diphosphate <=> Enzyme N6-(S-propyldihydrolipoyl)lysine. 2-(alpha-Hydroxypropyl)thiamine diphosphate + Enzyme N6-(lipoyl)lysine <=> Enzyme N6-(S-propyldihydrolipoyl)lysine + Thiamin diphosphate (R10997, EC 1.2.4.4). Catalysed by 2-oxoisovalerate dehydrogenase E1 component: QPJ95_19410.
  (S)-3-Methyl-2-oxopentanoic acid <=> L-Isoleucine. L-Isoleucine + NAD+ + H2O <=> (S)-3-Methyl-2-oxopentanoic acid + Ammonia + NADH + H+ (R02196, EC 1.4.1.9). Catalysed by leucine dehydrogenase: QPJ95_15730.
  (S)-3-Methyl-2-oxopentanoic acid <=> [Dihydrolipoyllysine-residue (2-methylpropanoyl)transferase] S-(2-methylbutanoyl)dihydrolipoyllysine. (S)-3-Methyl-2-oxopentanoic acid + Enzyme N6-(lipoyl)lysine <=> [Dihydrolipoyllysine-residue (2-methylpropanoyl)transferase] S-(2-methylbutanoyl)dihydrolipoyllysine + CO2 (R04225, EC 1.2.4.4). Catalysed by 2-oxoisovalerate dehydrogenase E1 component: QPJ95_19410.
  alpha-D-Glucose <=> D-Fructose (R00878, EC 5.3.1.5). Catalysed by xylose isomerase: xylA (QPJ95_03625).
  D-Fructose <=> D-Fructose 6-phosphate. ATP + D-Fructose <=> ADP + D-Fructose 6-phosphate (R00760, EC 2.7.1.4). Catalysed by fructokinase: QPJ95_14675.
  D-Fructose 1-phosphate <=> Glycerone phosphate. D-Fructose 1-phosphate <=> Glycerone phosphate + D-Glyceraldehyde (R02568, EC 4.1.2.13). Catalysed by fructose-bisphosphate aldolase, class I: QPJ95_12845; fructose-bisphosphate aldolase, class II: QPJ95_01655.
  D-Mannose <=> D-Mannose 6-phosphate. Protein N(pi)-phospho-L-histidine + D-Mannose <=> Protein histidine + D-Mannose 6-phosphate (R02630, EC 2.7.1.191). Catalysed by mannose PTS system EIIA component: QPJ95_05960.
  alpha-D-Glucose <=> beta-D-Glucose (R01602, EC 5.1.3.3). Catalysed by aldose 1-epimerase: QPJ95_03620.
  beta-D-Glucose <=> beta-D-Glucose 6-phosphate. ATP + beta-D-Glucose <=> ADP + beta-D-Glucose 6-phosphate (R01600, EC 2.7.1.2). Catalysed by glucokinase: QPJ95_12290.
  CTP <=> CMP. CTP + H2O <=> CMP + Diphosphate (R00515, EC 3.6.1.9, 3.6.1.-). Catalysed by nucleoside triphosphate diphosphatase: mazG; nucleoside triphosphate pyrophosphatase: QPJ95_07845, QPJ95_10865.
  CMP <=> Cytidine. CMP + H2O <=> Cytidine + Orthophosphate (R00511, EC 3.1.3.5). Catalysed by 5'/3'-nucleotidase: surE; 5'-nucleotidase / UDP-sugar diphosphatase: QPJ95_23055.
  Cytidine <=> Uridine. Cytidine + H2O <=> Uridine + Ammonia (R01878, EC 3.5.4.5). Catalysed by cytidine deaminase: QPJ95_23185.
  Uracil <=> Cytosine. Cytosine + H2O <=> Uracil + Ammonia (R00974, EC 3.5.4.1). Catalysed by cytosine/creatinine deaminase: QPJ95_01455.
  Uracil <=> Pseudouridine 5'-phosphate. Uracil + D-Ribose 5-phosphate <=> Pseudouridine 5'-phosphate + H2O (R01055, EC 4.2.1.70). Catalysed by pseudouridylate synthase: QPJ95_20545.
  CDP <=> CMP. ATP + CMP <=> ADP + CDP (R00512, EC 2.7.4.25). Catalysed by CMP/dCMP kinase: QPJ95_11360.
  dCTP <=> dUTP. dCTP + H2O <=> dUTP + Ammonia (R02325, EC 3.5.4.13). Catalysed by dCTP deaminase: QPJ95_22590.
  dUDP <=> dUMP. ATP + dUMP <=> ADP + dUDP (R02098, EC 2.7.4.9). Catalysed by dTMP kinase: tmk.
  (S)-5-Amino-3-oxohexanoic acid <=> L-3-Aminobutyryl-CoA. (S)-5-Amino-3-oxohexanoic acid + Acetyl-CoA <=> L-3-Aminobutyryl-CoA + Acetoacetate (R10564, EC 2.3.1.247). Catalysed by 3-keto-5-aminohexanoate cleavage enzyme: QPJ95_11510.
  D-Lysine <=> 6-Amino-2-oxohexanoate. D-Lysine + 2-Oxo acid <=> 6-Amino-2-oxohexanoate + D-Amino acid (R02851, EC 2.6.1.21). Catalysed by D-alanine transaminase: QPJ95_09720.
  L-Serine <=> D-Serine (R00589, EC 5.1.1.10). Catalysed by amino-acid racemase: alr.
  D-Serine <=> Pyruvate. D-Serine <=> Pyruvate + Ammonia (R00221, EC 4.3.1.18). Catalysed by D-serine dehydratase: QPJ95_19985.
  L-Serine <=> Dehydroalanine. L-Serine <=> Dehydroalanine + H2O (R00590, EC 4.3.1.17). Catalysed by L-serine dehydratase: QPJ95_12900.
  L-Serine <=> 5,10-Methylenetetrahydromethanopterin. L-Serine + 5,6,7,8-Tetrahydromethanopterin <=> 5,10-Methylenetetrahydromethanopterin + Glycine + H2O (R09099, EC 2.1.2.1). Catalysed by glycine hydroxymethyltransferase: glyA.
  D-Glycerate <=> 2-Hydroxy-3-oxopropanoate. D-Glycerate + NAD+ <=> 2-Hydroxy-3-oxopropanoate + NADH + H+ (R01745, EC 1.1.1.60). Catalysed by 2-hydroxy-3-oxopropionate reductase: QPJ95_10570.
  D-Glycerate <=> 2-Hydroxy-3-oxopropanoate. D-Glycerate + NADP+ <=> 2-Hydroxy-3-oxopropanoate + NADPH + H+ (R01747, EC 1.1.1.60). Catalysed by 2-hydroxy-3-oxopropionate reductase: QPJ95_10570.
  N-Acetyl-D-glucosamine <=> N-Acetyl-alpha-D-glucosamine 1-phosphate. N-Acetyl-D-glucosamine + ATP <=> N-Acetyl-alpha-D-glucosamine 1-phosphate + ADP (R08968, EC 2.7.1.162, 2.7.1.-). Catalysed by N-acetylmuramate 1-kinase: QPJ95_07760.
  Chitobiose <=> N-Acetyl-D-glucosamine. Chitobiose + H2O <=> 2 N-Acetyl-D-glucosamine (R00022, EC 3.2.1.52). Catalysed by beta-N-acetylhexosaminidase: nagZ (QPJ95_15935).
  Uroporphyrinogen I <=> Coproporphyrinogen I. Uroporphyrinogen I <=> Coproporphyrinogen I + 4 CO2 (R04972, EC 4.1.1.37). Catalysed by uroporphyrinogen decarboxylase: hemE.
  Heme <=> Heme O. Heme + H2O + trans,trans-Farnesyl diphosphate <=> Heme O + Diphosphate (R07411, EC 2.5.1.141). Catalysed by heme o synthase: cyoE (QPJ95_02975).
  Heme O <=> Heme A. Heme O + H2O + 2 Acceptor <=> Heme A + 2 Reduced acceptor (R07412, EC 1.17.99.9). Catalysed by heme a synthase: QPJ95_20515.
  Hydroxyproline <=> L-1-Pyrroline-3-hydroxy-5-carboxylate. Hydroxyproline + NAD+ <=> L-1-Pyrroline-3-hydroxy-5-carboxylate + NADH + H+ (R03291, EC 1.5.1.2). Catalysed by pyrroline-5-carboxylate reductase: QPJ95_08470, proC.
  Hydroxyproline <=> L-1-Pyrroline-3-hydroxy-5-carboxylate. Hydroxyproline + NADP+ <=> L-1-Pyrroline-3-hydroxy-5-carboxylate + NADPH + H+ (R03293, EC 1.5.1.2). Catalysed by pyrroline-5-carboxylate reductase: QPJ95_08470, proC.
  alpha-D-Ribose 1-phosphate <=> D-Ribose 5-phosphate (R01057, EC 5.4.2.2, 5.4.2.7). Catalysed by phosphopentomutase: QPJ95_23175; phosphomannomutase / phosphoglucomutase: QPJ95_12625.
  UMP <=> UTP. UTP + H2O <=> UMP + Diphosphate (R00662, EC 3.6.1.9, 3.6.1.-). Catalysed by nucleoside triphosphate diphosphatase: mazG; nucleoside triphosphate pyrophosphatase: QPJ95_07845, QPJ95_10865.
  UMP <=> Uridine. UMP + H2O <=> Uridine + Orthophosphate (R00963, EC 3.1.3.5). Catalysed by 5'/3'-nucleotidase: surE; 5'-nucleotidase / UDP-sugar diphosphatase: QPJ95_23055.
  UMP <=> Uracil. UMP + Diphosphate <=> Uracil + 5-Phospho-alpha-D-ribose 1-diphosphate (R00966, EC 2.4.2.9). Catalysed by uracil phosphoribosyltransferase: upp (QPJ95_23165).
  Thiamin diphosphate <=> Thiamin monophosphate. Thiamin diphosphate + H2O <=> Thiamin monophosphate + Orthophosphate (R00615, EC 3.6.1.-). Catalysed by ribosome biogenesis GTPase / thiamine phosphate phosphatase: rsgA.
  Thiamin diphosphate <=> Thiamin triphosphate. Thiamin diphosphate + ADP <=> Thiamin triphosphate + AMP (R11319, EC 2.7.4.3). Catalysed by adenylate kinase: QPJ95_10385, QPJ95_22740.
  Inositol 1-phosphate <=> myo-Inositol. Inositol 1-phosphate + H2O <=> myo-Inositol + Orthophosphate (R01185, EC 3.1.3.25). Catalysed by myo-inositol-1(or 4)-monophosphatase: QPJ95_08680, QPJ95_16535, QPJ95_17655, QPJ95_23300.
  myo-Inositol <=> 2,4,6/3,5-Pentahydroxycyclohexanone. myo-Inositol + NAD+ <=> 2,4,6/3,5-Pentahydroxycyclohexanone + NADH + H+ (R01183, EC 1.1.1.18). Catalysed by myo-inositol 2-dehydrogenase / D-chiro-inositol 1-dehydrogenase: iolG (QPJ95_17100).
  2,4,6/3,5-Pentahydroxycyclohexanone <=> 3D-3,5/4-Trihydroxycyclohexane-1,2-dione. 2,4,6/3,5-Pentahydroxycyclohexanone <=> 3D-3,5/4-Trihydroxycyclohexane-1,2-dione + H2O (R02782, EC 4.2.1.44). Catalysed by inosose dehydratase: QPJ95_01685, iolE (QPJ95_17115).
  3D-3,5/4-Trihydroxycyclohexane-1,2-dione <=> 5-Deoxy-D-glucuronate. 3D-3,5/4-Trihydroxycyclohexane-1,2-dione + H2O <=> 5-Deoxy-D-glucuronate (R08603, EC 3.7.1.22). Catalysed by 3D-(3,5/4)-trihydroxycyclohexane-1,2-dione acylhydrolase (decyclizing): iolD (QPJ95_01675), iolD (QPJ95_17110).
  5-Deoxy-D-glucuronate <=> 2-Deoxy-5-keto-D-gluconic acid (R08503, EC 5.3.1.30). Catalysed by 5-deoxy-glucuronate isomerase: QPJ95_01660, iolB (QPJ95_17120).
  3,4-Dihydroxybenzoate <=> 4-Carboxy-2-hydroxymuconate semialdehyde. 3,4-Dihydroxybenzoate + Oxygen <=> 4-Carboxy-2-hydroxymuconate semialdehyde (R01632, EC 1.13.11.8). Catalysed by protocatechuate 4,5-dioxygenase, alpha chain: QPJ95_03905; protocatechuate 4,5-dioxygenase, beta chain: QPJ95_03900.
  4-Hydroxybenzoate <=> 3,4-Dihydroxybenzoate. 4-Hydroxybenzoate + Oxygen + NADPH + H+ <=> 3,4-Dihydroxybenzoate + NADP+ + H2O (R01298, EC 1.14.13.2). Catalysed by p-hydroxybenzoate 3-monooxygenase: pobA (QPJ95_03945).
  2-Polyprenyl-6-methoxyphenol <=> 2-Polyprenyl-6-methoxy-1,4-benzoquinone. 2-Polyprenyl-6-methoxyphenol + Oxygen <=> 2-Polyprenyl-6-methoxy-1,4-benzoquinone + H2O (R08773, EC 1.14.13.-). Catalysed by 2-octaprenyl-6-methoxyphenol hydroxylase: QPJ95_02790, QPJ95_08795.
  2-Polyprenyl-6-methoxy-1,4-benzoquinone <=> 2-Polyprenyl-3-methyl-6-methoxy-1,4-benzoquinone. 2-Polyprenyl-6-methoxy-1,4-benzoquinone + S-Adenosyl-L-methionine <=> 2-Polyprenyl-3-methyl-6-methoxy-1,4-benzoquinone + S-Adenosyl-L-homocysteine (R08774). Catalysed by demethylmenaquinone methyltransferase / 2-methoxy-6-polyprenyl-1,4-benzoquinol methylase: ubiE.
  Carboxynorspermidine <=> Norspermidine. Carboxynorspermidine <=> Norspermidine + CO2 (R09082, EC 4.1.1.96). Catalysed by carboxynorspermidine decarboxylase: nspC (QPJ95_16255).
  meso-2,6-Diaminoheptanedioate <=> UDP-N-acetylmuramoyl-L-alanyl-gamma-D-glutamyl-meso-2,6-diaminopimelate. ATP + UDP-N-acetylmuramoyl-L-alanyl-D-glutamate + meso-2,6-Diaminoheptanedioate <=> ADP + Orthophosphate + UDP-N-acetylmuramoyl-L-alanyl-gamma-D-glutamyl-meso-2,6-diaminopimelate (R02788, EC 6.3.2.13). Catalysed by UDP-N-acetylmuramoyl-L-alanyl-D-glutamate--2,6-diaminopimelate ligase: QPJ95_00790.
  UDP-N-acetylmuramoyl-L-alanyl-gamma-D-glutamyl-meso-2,6-diaminopimelate <=> UDP-N-acetylmuramoyl-L-alanyl-D-glutamyl-6-carboxy-L-lysyl-D-alanyl-D-alanine. ATP + UDP-N-acetylmuramoyl-L-alanyl-gamma-D-glutamyl-meso-2,6-diaminopimelate + D-Alanyl-D-alanine <=> ADP + Orthophosphate + UDP-N-acetylmuramoyl-L-alanyl-D-glutamyl-6-carboxy-L-lysyl-D-alanyl-D-alanine (R04617, EC 6.3.2.10). Catalysed by UDP-N-acetylmuramoyl-tripeptide--D-alanyl-D-alanine ligase: murF (QPJ95_00785).
  UDP-N-acetylmuramoyl-L-alanyl-D-glutamyl-6-carboxy-L-lysyl-D-alanyl-D-alanine <=> Undecaprenyl-diphospho-N-acetylmuramoyl-L-alanyl-D-glutamyl-meso-2,6-diaminopimeloyl-D-alanyl-D-alanine. UDP-N-acetylmuramoyl-L-alanyl-D-glutamyl-6-carboxy-L-lysyl-D-alanyl-D-alanine + di-trans,poly-cis-Undecaprenyl phosphate <=> UMP + Undecaprenyl-diphospho-N-acetylmuramoyl-L-alanyl-D-glutamyl-meso-2,6-diaminopimeloyl-D-alanyl-D-alanine (R05630, EC 2.7.8.13). Catalysed by phospho-N-acetylmuramoyl-pentapeptide-transferase: mraY (QPJ95_00780).
  Undecaprenyl-diphospho-N-acetylmuramoyl-L-alanyl-D-glutamyl-meso-2,6-diaminopimeloyl-D-alanyl-D-alanine <=> Undecaprenyl-diphospho-N-acetylmuramoyl-(N-acetylglucosamine)-L-alanyl-D-glutamyl-meso-2,6-diaminopimeloyl-D-alanyl-D-alanine. Undecaprenyl-diphospho-N-acetylmuramoyl-L-alanyl-D-glutamyl-meso-2,6-diaminopimeloyl-D-alanyl-D-alanine + UDP-N-acetyl-alpha-D-glucosamine <=> Undecaprenyl-diphospho-N-acetylmuramoyl-(N-acetylglucosamine)-L-alanyl-D-glutamyl-meso-2,6-diaminopimeloyl-D-alanyl-D-alanine + UDP (R05032, EC 2.4.1.227). Catalysed by UDP-N-acetylglucosamine--N-acetylmuramyl-(pentapeptide) pyrophosphoryl-undecaprenol N-acetylglucosamine transferase: QPJ95_00750.
  UDP-glucose <=> D-Glucose 1-phosphate. UDP-glucose + H2O <=> UMP + D-Glucose 1-phosphate (R00287, EC 3.6.1.9). Catalysed by nucleoside triphosphate diphosphatase: mazG.
  Sucrose <=> D-Glucose + D-Fructose. Sucrose + H2O <=> D-Fructose + D-Glucose (R00801, EC 3.2.1.20). Catalysed by alpha-glucosidase: QPJ95_23555.
  D-Glucuronolactone <=> D-Glucarate. D-Glucuronolactone + NAD+ + 2 H2O <=> D-Glucarate + NADH + H+ (R02957, EC 1.2.1.3). Catalysed by aldehyde dehydrogenase (NAD+): QPJ95_07105, QPJ95_08910, QPJ95_09010, QPJ95_22090.
  5-Dehydro-4-deoxy-D-glucarate <=> 2,5-Dioxopentanoate. 5-Dehydro-4-deoxy-D-glucarate <=> 2,5-Dioxopentanoate + H2O + CO2 (R02279, EC 4.2.1.41). Catalysed by 5-dehydro-4-deoxyglucarate dehydratase: kdgD (QPJ95_06560).
  2,5-Dioxopentanoate <=> 2-Oxoglutarate. 2,5-Dioxopentanoate + NAD+ + H2O <=> 2-Oxoglutarate + NADH + H+ (R11768, EC 1.2.1.-). Catalysed by alpha-ketoglutaric semialdehyde dehydrogenase: QPJ95_17475.
  3-Dehydro-L-gulonate <=> 3-Dehydro-L-gulonate 6-phosphate. 3-Dehydro-L-gulonate + ATP <=> 3-Dehydro-L-gulonate 6-phosphate + ADP (R07127, EC 2.7.1.53). Catalysed by L-xylulokinase: QPJ95_02010.
  L-Xylulose <=> L-Xylulose 5-phosphate. ATP + L-Xylulose <=> ADP + L-Xylulose 5-phosphate (R01901, EC 2.7.1.53). Catalysed by L-xylulokinase: QPJ95_02010.
  O-Succinyl-L-homoserine <=> 2-Oxobutanoate. O-Succinyl-L-homoserine + H2O <=> 2-Oxobutanoate + Succinate + Ammonia (R00999, EC 2.5.1.48). Catalysed by cystathionine gamma-synthase: QPJ95_19565.
  O-Succinyl-L-homoserine <=> L-Homocysteine. O-Succinyl-L-homoserine + Hydrogen sulfide <=> L-Homocysteine + Succinate (R01288, EC 2.5.1.48, 2.5.1.-). Catalysed by cystathionine gamma-synthase: QPJ95_19565; O-succinylhomoserine sulfhydrylase: metZ (QPJ95_13450).
  Indole-3-acetaldehyde <=> Indole-3-acetate. Indole-3-acetaldehyde + NAD+ + H2O <=> Indole-3-acetate + NADH + H+ (R02678, EC 1.2.1.3). Catalysed by aldehyde dehydrogenase (NAD+): QPJ95_07105, QPJ95_08910, QPJ95_09010, QPJ95_22090.
